Valine, leucine and isoleucine degradation in Corynebacterium fournieri
Subsystem of 1852390.3 (emmamglass/ProbioticsAndWomensHealth), a genome-scale metabolic model of Corynebacterium fournieri. It holds 13 reactions and 13 genes.
The model file names no subsystems; reactions are grouped by the subsystem or pathway that their identifiers have in BiGG, VMH, KEGG or MetaCyc, so a group may be only a fragment of its pathway.
Identifiers like cuv:CUREI_03920 are KEGG genes, often of other species, which seem to stand in for this genome's matching genes.

1. (S)-3-Hydroxyisobutyryl-CoA hydro-lyase, EC 4.2.1.17
   Methacrylyl-CoA + H2O <-> (S)-3-Hydroxyisobutyryl-CoA  (cytosol)
   Genes: cuv:CUREI_03920 or dex:HWD60_13890

2. Enoyl-Coa Hydratase, 3-Hydroxyisovaleryl-Coa Forming, EC 4.2.1.17
   Dimethylacryloyl-CoA + H2O <-> 3-Hydroxyisovaleryl-CoA  (cytosol)
   Genes: cuv:CUREI_03920 or dex:HWD60_13890

3. Unsaturated Acyl-Coa Hydratase, EC 4.2.1.17
   2-methyl-3-hydroxy-butyryl-CoA <-> Tiglyl-CoA + H2O  (cytosol)
   Genes: cuv:CUREI_03920 or dex:HWD60_13890

4. Propionyl-Coa Carboxylase, EC 6.4.1.3
   Propionyl-CoA + ATP + H2CO3 -> D-methylmalonyl-CoA + ADP + Phosphate + H+  (cytosol)
   Genes: cpeg:CPELA_00985 or cuv:CUREI_03890 or cuv:CUREI_02245 or cuv:CUREI_02305

5. 3-Hydroxy-2-methylpropanoate:NAD+ oxidoreductase, EC 1.1.1.31, 1.1.1.35
   (2R)-3-hydroxy-2-methylpropanoate + NAD <-> (2S)-2-methyl-3-oxopropanoate + NADH + H+  (cytosol)
   Genes: cuv:CUREI_01135 or csan:E3227_04420 or blut:EW640_11700

6. (2S,3S)-3-hydroxy-2-methylbutanoyl-CoA:NAD+ oxidoreductase, EC 1.1.1.178, 1.1.1.35
   NAD + 2-methyl-3-hydroxy-butyryl-CoA <-> 2-Methylacetoacetyl-CoA + NADH + H+  (cytosol)
   Genes: csan:E3227_04420

7. Valine Transaminase, EC 2.6.1.42, 2.6.1.6
   2-Oxoglutarate + L-Valine <-> L-Glutamate + 3-Methyl-2-oxobutanoate  (cytosol)
   Genes: cuv:CUREI_08090

8. Isoleucine Transaminase, EC 2.6.1.42
   L-Isoleucine + 2-Oxoglutarate <-> L-Glutamate + 3MOP  (cytosol)
   Genes: cuv:CUREI_08090

9. BRANCHED-CHAINAMINOTRANSFERLEU-RXN, EC 2.6.1.42, 2.6.1.6, 2.6.1.67
   L-Leucine + 2-Oxoglutarate <-> 4MOP + L-Glutamate  (cytosol)
   Genes: cuv:CUREI_08090

10. L-3-Amino-isobutanoate:2-oxoglutarate aminotransferase, EC 2.6.1.22
   2-Oxoglutarate + L-3-Amino-isobutyrate <-> L-Glutamate + 3-Oxo-2-methylpropanoate  (cytosol)
   Genes: csta:CSTAT_03615

11. (S)-Methylmalonate semialdehyde:NAD+ oxidoreductase, EC 1.2.1.3
   3-Oxo-2-methylpropanoate + H2O + NAD <-> Methylmalonate + NADH + 2 H+  (cytosol)
   Genes: sld:T261_0279

12. L-leucine:NAD+ oxidoreductase(deaminating), EC 1.4.1.9
   L-Leucine + H2O + NAD <-> 4MOP + NADH + NH3 + H+  (cytosol)
   Genes: ase:ACPL_4325

13. L-Valine:NAD+ oxidoreductase(deaminating), EC 1.4.1.-, 1.4.1.23, 1.4.1.9
   H2O + NAD + L-Valine <-> NADH + NH3 + H+ + 3-Methyl-2-oxobutanoate  (cytosol)
   Genes: ase:ACPL_4325